Vitamin E metabolism in Homo sapiens
Subsystem of HS_578T (SysBioChalmers/EnzymeConstrained_humanModels), a genome-scale metabolic model of Homo sapiens. It holds 29 reactions and 27 genes.

1. HMR_6426, EC 1.14.13.30
   alpha-tocotrienol + H+ + NADPH + O2 => 13-hydroxy-alpha-tocotrienol + H2O + NADP+  (cytosol)
   Genes: CYP4F11
   Evidence: PMID 11997390, 10191290, 12368403

2. HMR_6428, EC 1.14.13.30
   13-hydroxy-alpha-tocotrienol + H+ + 2 NADPH + 2 O2 => 13-carboxy-alpha-tocotrienol + 3 H2O + 2 NADP+  (cytosol)
   Genes: CYP4F11
   Evidence: PMID 10191290, 11997390, 12368403

3. HMR_6432, EC 1.1.1.35, 1.3.3.6, 2.3.1.154, 2.3.1.16, 3.1.2.2, 4.2.1.17, 5.1.99.4, 6.2.1.-
   13-carboxy-alpha-tocotrienol + ATP + CoA + 2 H2O + NAD+ => 11-carboxy-alpha-tocotrienol + AMP + 2 H+ + NADH + PPi + propanoyl-CoA  (mitochondria)
   Genes: ACAA1 or HSD17B10 or HADHA or ACOX3 or ACOT7 or ACOT8 or ACOT2 or ECHS1 or SLC27A1 or HSD17B4 or HADHB or HADH or SLC27A3 or AASDH or ACOX1 or ACSF2 or SLC27A4 or ACAA2 or ACSF3 or AMACR

4. HMR_6433, EC 1.1.1.35, 1.3.1.34, 1.3.3.6, 2.3.1.16, 3.1.2.2, 3.1.2.27, 4.2.1.17, 5.1.99.4, 5.3.3.8, 6.2.1.-
   11-carboxy-alpha-tocotrienol + ATP + CoA + 2 H2O + NAD+ + O2 => 9-carboxy-alpha-tocotrienol + acetyl-CoA + AMP + 2 H+ + H2O2 + NADH + PPi  (mitochondria)
   Genes: ACAA1 or HSD17B10 or HADHA or ACOX3 or ACOT7 or ACOT8 or DECR1 or ACOT2 or ECHS1 or SLC27A1 or HSD17B4 or HADHB or HADH or SLC27A3 or AASDH or ACOX1 or ACSF2 or SLC27A4 or ACAA2 or ECI1 or ACSF3 or ECI2 or AMACR or DECR2

5. HMR_6434
   9-carboxy-alpha-tocotrienol + ATP + CoA + 2 H2O + NAD+ => 7-carboxy-alpha-tocotrienol + AMP + 2 H+ + NADH + PPi + propanoyl-CoA  (mitochondria)

6. HMR_6435, EC 1.1.1.35, 1.3.1.34, 1.3.3.6, 2.3.1.16, 3.1.2.2, 3.1.2.27, 4.2.1.17, 5.1.99.4, 5.3.3.8, 6.2.1.-
   7-carboxy-alpha-tocotrienol + ATP + CoA + 2 H2O + O2 => 5-carboxy-alpha-chromanol + acetyl-CoA + AMP + H+ + H2O2 + PPi  (mitochondria)
   Genes: ACAA1 or HSD17B10 or HADHA or ACOX3 or ACOT7 or ACOT8 or DECR1 or ACOT2 or ECHS1 or SLC27A1 or HSD17B4 or HADHB or HADH or SLC27A3 or AASDH or ACOX1 or ACSF2 or SLC27A4 or ACAA2 or ECI1 or ACSF3 or ECI2 or AMACR or DECR2

7. HMR_6436, EC 1.1.1.35, 1.3.3.6, 2.3.1.154, 2.3.1.16, 3.1.2.2, 4.2.1.17, 5.1.99.4, 6.2.1.-
   5-carboxy-alpha-chromanol + ATP + CoA + 2 H2O + NAD+ + O2 => 3-carboxy-alpha-chromanol + AMP + 2 H+ + H2O2 + NADH + PPi + propanoyl-CoA  (mitochondria)
   Genes: ACAA1 or HSD17B10 or HADHA or ACOX3 or ACOT7 or ACOT8 or ACOT2 or ECHS1 or SLC27A1 or HSD17B4 or HADHB or HADH or SLC27A3 or AASDH or ACOX1 or ACSF2 or SLC27A4 or ACAA2 or ACSF3 or AMACR

8. HMR_6441, EC 1.14.13.30
   gamma-tocotrienol + H+ + NADPH + O2 => 13-hydroxy-gamma-tocotrienol + H2O + NADP+  (cytosol)
   Genes: CYP4F11
   Evidence: PMID 11997390, 10191290, 12368403

9. HMR_6443, EC 1.14.13.30
   13-hydroxy-gamma-tocotrienol + H+ + 2 NADPH + 2 O2 => 13-carboxy-gamma-tocotrienol + 3 H2O + 2 NADP+  (cytosol)
   Genes: CYP4F11
   Evidence: PMID 11997390, 10191290, 12368403

10. HMR_6447
   13-carboxy-gamma-tocotrienol + ATP + CoA + 2 H2O + NAD+ => 11-carboxy-gamma-tocotrienol + AMP + 2 H+ + NADH + PPi + propanoyl-CoA  (mitochondria)

11. HMR_6448, EC 1.1.1.35, 1.3.1.34, 1.3.3.6, 2.3.1.16, 3.1.2.2, 3.1.2.27, 4.2.1.17, 5.1.99.4, 5.3.3.8, 6.2.1.-
   11-carboxy-gamma-tocotrienol + ATP + CoA + 2 H2O + NAD+ + O2 => 9-carboxy-gamma-tocotrienol + acetyl-CoA + AMP + 2 H+ + H2O2 + NADH + PPi  (mitochondria)
   Genes: ACAA1 or HSD17B10 or HADHA or ACOX3 or ACOT7 or ACOT8 or DECR1 or ACOT2 or ECHS1 or SLC27A1 or HSD17B4 or HADHB or HADH or SLC27A3 or AASDH or ACOX1 or ACSF2 or SLC27A4 or ACAA2 or ECI1 or ACSF3 or ECI2 or AMACR or DECR2

12. HMR_6450, EC 1.1.1.35, 1.3.3.6, 2.3.1.154, 2.3.1.16, 3.1.2.2, 4.2.1.17, 5.1.99.4, 6.2.1.-
   9-carboxy-gamma-tocotrienol + ATP + CoA + 2 H2O + NAD+ => 7-carboxy-gamma-tocotrienol + AMP + 2 H+ + NADH + PPi + propanoyl-CoA  (mitochondria)
   Genes: ACAA1 or HSD17B10 or HADHA or ACOX3 or ACOT7 or ACOT8 or ACOT2 or ECHS1 or SLC27A1 or HSD17B4 or HADHB or HADH or SLC27A3 or AASDH or ACOX1 or ACSF2 or SLC27A4 or ACAA2 or ACSF3 or AMACR

13. HMR_6451, EC 1.1.1.35, 1.3.1.34, 1.3.3.6, 2.3.1.16, 3.1.2.2, 3.1.2.27, 4.2.1.17, 5.1.99.4, 5.3.3.8, 6.2.1.-
   7-carboxy-gamma-tocotrienol + ATP + CoA + 2 H2O + O2 => 5-carboxy-gamma-chromanol + acetyl-CoA + AMP + H+ + H2O2 + PPi  (mitochondria)
   Genes: ACAA1 or HSD17B10 or HADHA or ACOX3 or ACOT7 or ACOT8 or DECR1 or ACOT2 or ECHS1 or SLC27A1 or HSD17B4 or HADHB or HADH or SLC27A3 or AASDH or ACOX1 or ACSF2 or SLC27A4 or ACAA2 or ECI1 or ACSF3 or ECI2 or AMACR or DECR2

14. HMR_6453, EC 1.1.1.35, 1.3.3.6, 2.3.1.154, 2.3.1.16, 3.1.2.2, 4.2.1.17, 5.1.99.4, 6.2.1.-
   5-carboxy-gamma-chromanol + ATP + CoA + 2 H2O + NAD+ + O2 => AMP + gamma-carboxyethyl-hydroxychroman + 2 H+ + H2O2 + NADH + PPi + propanoyl-CoA  (mitochondria)
   Genes: ACAA1 or HSD17B10 or HADHA or ACOX3 or ACOT7 or ACOT8 or ACOT2 or ECHS1 or SLC27A1 or HSD17B4 or HADHB or HADH or SLC27A3 or AASDH or ACOX1 or ACSF2 or SLC27A4 or ACAA2 or ACSF3 or AMACR

15. HMR_6464, EC 1.14.13.30
   gamma-tocopherol + H+ + NADPH + O2 => 13-hydroxy-gamma-tocopherol + H2O + NADP+  (cytosol)
   Genes: CYP4F11
   Evidence: PMID 11997390

16. HMR_6466, EC 1.14.13.30
   13-hydroxy-gamma-tocopherol + H+ + 2 NADPH + 2 O2 => 13-carboxy-gamma-tocopherol + 3 H2O + 2 NADP+  (cytosol)
   Genes: CYP4F11
   Evidence: PMID 11997390

17. HMR_6470
   13-carboxy-gamma-tocopherol + ATP + CoA + 2 H2O + NAD+ + O2 => 11-carboxy-gamma-chromanol + AMP + 2 H+ + H2O2 + NADH + PPi + propanoyl-CoA  (mitochondria)

18. HMR_6471, EC 1.1.1.35, 1.3.3.6, 2.3.1.154, 2.3.1.16, 3.1.2.2, 4.2.1.17, 5.1.99.4, 6.2.1.-
   11-carboxy-gamma-chromanol + ATP + CoA + 2 H2O + NAD+ + O2 => 9-carboxy-gamma-chromanol + acetyl-CoA + AMP + 2 H+ + H2O2 + NADH + PPi  (mitochondria)
   Genes: ACAA1 or HSD17B10 or HADHA or ACOX3 or ACOT7 or ACOT8 or ACOT2 or ECHS1 or SLC27A1 or HSD17B4 or HADHB or HADH or SLC27A3 or AASDH or ACOX1 or ACSF2 or SLC27A4 or ACAA2 or ACSF3 or AMACR

19. HMR_6472, EC 1.1.1.35, 1.3.3.6, 2.3.1.154, 2.3.1.16, 3.1.2.2, 4.2.1.17, 5.1.99.4, 6.2.1.-
   9-carboxy-gamma-chromanol + ATP + CoA + 2 H2O + NAD+ + O2 => 7-carboxy-gamma-chromanol + AMP + 2 H+ + H2O2 + NADH + PPi + propanoyl-CoA  (mitochondria)
   Genes: ACAA1 or HSD17B10 or HADHA or ACOX3 or ACOT7 or ACOT8 or ACOT2 or ECHS1 or SLC27A1 or HSD17B4 or HADHB or HADH or SLC27A3 or AASDH or ACOX1 or ACSF2 or SLC27A4 or ACAA2 or ACSF3 or AMACR

20. HMR_6473, EC 1.1.1.35, 1.3.3.6, 2.3.1.154, 2.3.1.16, 3.1.2.2, 4.2.1.17, 5.1.99.4, 6.2.1.-
   7-carboxy-gamma-chromanol + ATP + CoA + 2 H2O + NAD+ + O2 => 5-carboxy-gamma-chromanol + acetyl-CoA + AMP + 2 H+ + H2O2 + NADH + PPi  (mitochondria)
   Genes: ACAA1 or HSD17B10 or HADHA or ACOX3 or ACOT7 or ACOT8 or ACOT2 or ECHS1 or SLC27A1 or HSD17B4 or HADHB or HADH or SLC27A3 or AASDH or ACOX1 or ACSF2 or SLC27A4 or ACAA2 or ACSF3 or AMACR

21. HMR_6476, EC 1.14.13.30
   alpha-tocopherol + H+ + NADPH + O2 => 13-hydroxy-alpha-tocopherol + H2O + NADP+  (cytosol)
   Genes: CYP4F11
   Evidence: PMID 11997390

22. HMR_6478, EC 1.14.13.30
   13-hydroxy-alpha-tocopherol + H+ + 2 NADPH + 2 O2 => 13-carboxy-alpha-tocopherol + 3 H2O + 2 NADP+  (cytosol)
   Genes: CYP4F11
   Evidence: PMID 11997390

23. HMR_6482
   13-carboxy-alpha-tocopherol + ATP + CoA + 2 H2O + NAD+ + O2 => 11-carboxy-alpha-chromanol + AMP + 2 H+ + H2O2 + NADH + PPi + propanoyl-CoA  (mitochondria)

24. HMR_6484, EC 1.1.1.35, 1.3.3.6, 2.3.1.154, 2.3.1.16, 3.1.2.2, 4.2.1.17, 5.1.99.4, 6.2.1.-
   11-carboxy-alpha-chromanol + ATP + CoA + 2 H2O + NAD+ + O2 => 9-carboxy-alpha-chromanol + acetyl-CoA + AMP + 2 H+ + H2O2 + NADH + PPi  (mitochondria)
   Genes: ACAA1 or HSD17B10 or HADHA or ACOX3 or ACOT7 or ACOT8 or ACOT2 or ECHS1 or SLC27A1 or HSD17B4 or HADHB or HADH or SLC27A3 or AASDH or ACOX1 or ACSF2 or SLC27A4 or ACAA2 or ACSF3 or AMACR

25. HMR_6486, EC 1.1.1.35, 1.3.3.6, 2.3.1.154, 2.3.1.16, 3.1.2.2, 4.2.1.17, 5.1.99.4, 6.2.1.-
   9-carboxy-alpha-chromanol + ATP + CoA + 2 H2O + NAD+ + O2 => 7-carboxy-alpha-chromanol + AMP + 2 H+ + H2O2 + NADH + PPi + propanoyl-CoA  (mitochondria)
   Genes: ACAA1 or HSD17B10 or HADHA or ACOX3 or ACOT7 or ACOT8 or ACOT2 or ECHS1 or SLC27A1 or HSD17B4 or HADHB or HADH or SLC27A3 or AASDH or ACOX1 or ACSF2 or SLC27A4 or ACAA2 or ACSF3 or AMACR

26. HMR_6488
   7-carboxy-alpha-chromanol + ATP + CoA + 2 H2O + NAD+ + O2 => 5-carboxy-alpha-chromanol + acetyl-CoA + AMP + 2 H+ + H2O2 + NADH + PPi  (mitochondria)

27. HMR_6492, EC 3.2.1.31
   gamma-CEHC-glucuronide + H2O <=> gamma-carboxyethyl-hydroxychroman + glucuronate + H+  (cytosol)
   Genes: GUSB
   Evidence: PMID 10191290

28. HMR_6495, EC 2.4.1.17
   3-carboxy-alpha-chromanol + UDP-glucuronate => alpha-CEHC-glucuronide + UDP  (cytosol)
   Genes: UGT2B10
   Evidence: PMID 10191290

29. HMR_6496, EC 3.2.1.31
   alpha-CEHC-glucuronide + H2O => 3-carboxy-alpha-chromanol + glucuronate + H+  (cytosol)
   Genes: GUSB
   Evidence: PMID 10191290, 11818531, 11087858, 10690708